Fructose and mannose metabolism in an organism or community that the file does not name
Subsystem of NP_bin_29_pep (JianfengLiu1/Biohydrogen_GEMs_iMeta), a genome-scale metabolic model of an organism or community that the file does not name. It holds 4 reactions and 2 genes.
The model file names no subsystems; reactions are grouped by the subsystem or pathway that their identifiers have in BiGG, VMH, KEGG or MetaCyc, so a group may be only a fragment of its pathway.

- CTP + D-Fructose 6-phosphate → CDP + D-Fructose 1,6-bisphosphate + H+ in the cytosol. CD6P, encoded by NP_bin_29_GM000777.
- D-Fructose 1-phosphate ⇌ Dihydroxyacetone phosphate + D-Glyceraldehyde in the cytosol. D Fructose 1 phosphate D glyceraldehyde 3 phosphate lyase (EC 4.1.2.13), encoded by NP_bin_29_GM000963.
- D-Fructose 6-phosphate + ITP → D-Fructose 1,6-bisphosphate + H+ + IDP in the cytosol. ID6P, encoded by NP_bin_29_GM000777.
- D-Fructose 6-phosphate + UTP → D-Fructose 1,6-bisphosphate + H+ + UDP in the cytosol. UTP:D-fructose-6-phosphate 1-phosphotransferase EC:2.7.1.11, encoded by NP_bin_29_GM000777.

Genes: NP_bin_29_GM000777, NP_bin_29_GM000963